Pyrimidine metabolism in an organism or community that the file does not name
Subsystem of Oleispira_sp_MAG_01_testmultiplegenomes (TheMEMOLab/SalmonMicrobialGenomeAtlas_SMGA), a genome-scale metabolic model of an organism or community that the file does not name. It holds 38 reactions and 30 genes.
The model file names no subsystems; reactions are grouped by the subsystem or pathway that their identifiers have in BiGG, VMH, KEGG or MetaCyc, so a group may be only a fragment of its pathway.

reaction | equation | compartment | EC | gene rule | PMID
ATP 2 deoxy 5 hydroxymethylcytidine 5 diphosphate phosphotransferase | ATP + 2do5hmc5dp → ADP + 2do5hmc5tp | cytosol | 2.7.4.6 | Oleispira_sp._MAG_01__testmultiplegenomes.RAST.CDS.1359 | -
UDP phosphohydrolase | H2O + UDP → 2 H+ + Phosphate + UMP | cytosol | 3.6.1.5, 3.6.1.6 | Oleispira_sp._MAG_01__testmultiplegenomes.RAST.CDS.1709 | -
ATP UMP phosphotransferase | ATP + H+ + UMP ⇌ ADP + UDP | cytosol | 2.7.4.14, 2.7.4.22, 2.7.4.4 | Oleispira_sp._MAG_01__testmultiplegenomes.RAST.CDS.2502 | -
Uridine 5 monophosphate phosphohydrolase | H2O + UMP → Phosphate + Uridine | cytosol | 3.1.3.5 | Oleispira_sp._MAG_01__testmultiplegenomes.RAST.CDS.970 or Oleispira_sp._MAG_01__testmultiplegenomes.RAST.CDS.2587 | -
ATP UDP phosphotransferase | ATP + UDP ⇌ ADP + UTP | cytosol | 2.7.4.6 | Oleispira_sp._MAG_01__testmultiplegenomes.RAST.CDS.1359 | -
UTP ammonia ligase ADP forming | ATP + Ammonium + UTP → 2 H+ + ADP + Phosphate + CTP | cytosol | 6.3.4.2 | Oleispira_sp._MAG_01__testmultiplegenomes.RAST.CDS.2593 | -
CTP diphosphohydrolase diphosphate forming | H2O + CTP → 2 H+ + Diphosphate + CMP | cytosol | 3.6.1.-, 3.6.1.65, 3.6.1.8 | Oleispira_sp._MAG_01__testmultiplegenomes.RAST.CDS.1341 | -
CTP aminohydrolase | H2O + H+ + CTP → Ammonium + UTP | cytosol | 3.5.4.13 | Oleispira_sp._MAG_01__testmultiplegenomes.RAST.CDS.2560 | -
UTP L glutamine amido ligase ADP forming | ATP + H2O + L-Glutamine + UTP → 2 H+ + ADP + Phosphate + L-Glutamate + CTP | cytosol | 6.3.4.2 | Oleispira_sp._MAG_01__testmultiplegenomes.RAST.CDS.2593 | -
ATP CDP phosphotransferase | ATP + CDP ⇌ ADP + CTP | cytosol | 2.7.4.6 | Oleispira_sp._MAG_01__testmultiplegenomes.RAST.CDS.1359 | -
Uridine triphosphate pyrophosphohydrolase | H2O + UTP → 2 H+ + Diphosphate + UMP | cytosol | 3.6.1.19, 3.6.1.8 | Oleispira_sp._MAG_01__testmultiplegenomes.RAST.CDS.1341 | -
Cytidine 5 monophosphate phosphoribohydrolase | H2O + CMP ⇌ Alpha-D-Ribose 5-phosphate + Cytosine | cytosol | 3.2.2.10 | Oleispira_sp._MAG_01__testmultiplegenomes.RAST.CDS.3344 | -
Cytidine 5 monophosphate phosphohydrolase | H2O + CMP → Phosphate + Cytidine | cytosol | 3.1.3.5, 3.1.3.91 | Oleispira_sp._MAG_01__testmultiplegenomes.RAST.CDS.970 or Oleispira_sp._MAG_01__testmultiplegenomes.RAST.CDS.2587 | -
ATP CMP phosphotransferase | ATP + H+ + CMP ⇌ ADP + CDP | cytosol | 2.7.4.14, 2.7.4.25 | Oleispira_sp._MAG_01__testmultiplegenomes.RAST.CDS.23 or Oleispira_sp._MAG_01__testmultiplegenomes.RAST.CDS.799 | -
CDP phosphohydrolase | H2O + CDP → 2 H+ + Phosphate + CMP | cytosol | 3.6.1.5, 3.6.1.6 | Oleispira_sp._MAG_01__testmultiplegenomes.RAST.CDS.1709 | -
2 Deoxycytidine diphosphate oxidized thioredoxin 2 oxidoreductase | CDP + Reduced thioredoxin → H2O + DCDP + Oxidized thioredoxin | cytosol | 1.17.4.1 | Oleispira_sp._MAG_01__testmultiplegenomes.RAST.CDS.2865 or Oleispira_sp._MAG_01__testmultiplegenomes.RAST.CDS.2864 | -
ATP dCMP phosphotransferase | ATP + H+ + DCMP ⇌ ADP + DCDP | cytosol | 2.7.4.14, 2.7.4.25 | Oleispira_sp._MAG_01__testmultiplegenomes.RAST.CDS.799 or Oleispira_sp._MAG_01__testmultiplegenomes.RAST.CDS.23 | -
ATP dCDP phosphotransferase | ATP + DCDP ⇌ ADP + DCTP | cytosol | 2.7.4.6 | Oleispira_sp._MAG_01__testmultiplegenomes.RAST.CDS.1359 | -
dCTP aminohydrolase | H2O + H+ + DCTP → Ammonium + DUTP | cytosol | 3.5.4.13 | Oleispira_sp._MAG_01__testmultiplegenomes.RAST.CDS.2560 | -
dUTP nucleotidohydrolase | H2O + DUTP → 2 H+ + Diphosphate + DUMP | cytosol | 3.6.1.19, 3.6.1.23 | Oleispira_sp._MAG_01__testmultiplegenomes.RAST.CDS.2122 | -
ATP dUMP phosphotransferase | ATP + H+ + DUMP ⇌ ADP + DUDP | cytosol | 2.7.4.4, 2.7.4.9 | Oleispira_sp._MAG_01__testmultiplegenomes.RAST.CDS.152 | -
ATP dUDP phosphotransferase | ATP + DUDP ⇌ ADP + DUTP | cytosol | 2.7.4.6 | Oleispira_sp._MAG_01__testmultiplegenomes.RAST.CDS.1359 | -
5 10 Methylenetetrahydrofolate dUMP C methyltransferase | 5,10-Methylenetetrahydrofolate + DUMP → 7,8-Dihydrofolate + DTMP | cytosol | 2.1.1.45 | Oleispira_sp._MAG_01__testmultiplegenomes.RAST.CDS.355 | -
Thymidylate 5 phosphohydrolase | H2O + DTMP → Phosphate + Thymidine | cytosol | 3.1.3.35, 3.1.3.5 | Oleispira_sp._MAG_01__testmultiplegenomes.RAST.CDS.970 or Oleispira_sp._MAG_01__testmultiplegenomes.RAST.CDS.2587 | -
ATP dTMP phosphotransferase | ATP + H+ + DTMP ⇌ ADP + DTDP | cytosol | 2.7.4.12, 2.7.4.13, 2.7.4.9 | Oleispira_sp._MAG_01__testmultiplegenomes.RAST.CDS.152 | -
ATP dTDP phosphotransferase | ATP + DTDP ⇌ ADP + DTTP | cytosol | 2.7.4.6 | Oleispira_sp._MAG_01__testmultiplegenomes.RAST.CDS.1359 | -
2 Deoxyuridine 5 monophosphate phosphohydrolase | H2O + DUMP → Phosphate + Deoxyuridine | cytosol | 3.1.3.5 | Oleispira_sp._MAG_01__testmultiplegenomes.RAST.CDS.2587 or Oleispira_sp._MAG_01__testmultiplegenomes.RAST.CDS.2587 or Oleispira_sp._MAG_01__testmultiplegenomes.RAST.CDS.970 | -
NADPH oxidized thioredoxin oxidoreductase | H+ + Nicotinamide adenine dinucleotide phosphate - reduced + Oxidized thioredoxin ⇌ Nicotinamide adenine dinucleotide phosphate + Reduced thioredoxin | cytosol | 1.6.4.5, 1.8.1.9 | Oleispira_sp._MAG_01__testmultiplegenomes.RAST.CDS.1533 or Oleispira_sp._MAG_01__testmultiplegenomes.RAST.CDS.1041 | -
2 Deoxyuridine 5 diphosphate oxidized thioredoxin 2 oxidoreductase | UDP + Reduced thioredoxin → H2O + DUDP + Oxidized thioredoxin | cytosol | 1.17.4.1 | Oleispira_sp._MAG_01__testmultiplegenomes.RAST.CDS.2865 or Oleispira_sp._MAG_01__testmultiplegenomes.RAST.CDS.2864 | -
hydrogen carbonate L glutamine amido ligase ADP forming carbamate phosphorylating | 2 ATP + H2O + L-Glutamine + Bicarbonate → 2 H+ + 2 ADP + Phosphate + L-Glutamate + Carbamoyl phosphate | cytosol | 6.3.5.5 | (Oleispira_sp._MAG_01__testmultiplegenomes.RAST.CDS.11 or Oleispira_sp._MAG_01__testmultiplegenomes.RAST.CDS.56) and (Oleispira_sp._MAG_01__testmultiplegenomes.RAST.CDS.12 or Oleispira_sp._MAG_01__testmultiplegenomes.RAST.CDS.1556) | -
carbamoyl phosphate L aspartate carbamoyltransferase | Carbamoyl phosphate + L-Aspartate → H+ + Phosphate + N-Carbamoyl-L-aspartate | cytosol | 2.1.3.2 | Oleispira_sp._MAG_01__testmultiplegenomes.RAST.CDS.290 | -
S dihydroorotate amidohydrolase | H2O + dhor_S ⇌ H+ + N-Carbamoyl-L-aspartate | cytosol | 3.5.2.3 | Oleispira_sp._MAG_01__testmultiplegenomes.RAST.CDS.289 or Oleispira_sp._MAG_01__testmultiplegenomes.RAST.CDS.2847 | -
UMP diphosphate phospho alpha D ribosyltransferase | 5-Phospho-alpha-D-ribose 1-diphosphate + Uracil → H+ + Diphosphate + UMP | cytosol | 2.4.2.9 | Oleispira_sp._MAG_01__testmultiplegenomes.RAST.CDS.493 and Oleispira_sp._MAG_01__testmultiplegenomes.RAST.CDS.291 | -
2 Deoxycytidine 5 monophosphate phosphohydrolase | H2O + DCMP → Phosphate + Deoxycytidine | cytosol | 3.1.3.-, 3.1.3.5 | Oleispira_sp._MAG_01__testmultiplegenomes.RAST.CDS.2587 or Oleispira_sp._MAG_01__testmultiplegenomes.RAST.CDS.970 | -
Orotidine 5 phosphate diphosphate phospho alpha D ribosyl transferase | 5-Phospho-alpha-D-ribose 1-diphosphate + Orotate → H+ + Diphosphate + Orotidine 5'-phosphate | cytosol | 2.4.2.10 | Oleispira_sp._MAG_01__testmultiplegenomes.RAST.CDS.2127 | -
orotidine 5 phosphate carboxy lyase UMP forming | H+ + Orotidine 5'-phosphate → CO2 + UMP | cytosol | 4.1.1.23 | Oleispira_sp._MAG_01__testmultiplegenomes.RAST.CDS.2973 | -
2 3 Cyclic UMP 3 nucleotidohydrolase | H2O + 2',3'-Cyclic UMP → H+ + 3 UMP | cytosol | 3.1.4.16 | Oleispira_sp._MAG_01__testmultiplegenomes.RAST.CDS.3380 | -
2 3 Cyclic CMP 3 nucleotidohydrolase | H2O + 2',3'-Cyclic CMP → H+ + 3 CMP | cytosol | 3.1.4.16 | Oleispira_sp._MAG_01__testmultiplegenomes.RAST.CDS.3380 | -

Genes: Oleispira_sp._MAG_01__testmultiplegenomes.RAST.CDS.1359, Oleispira_sp._MAG_01__testmultiplegenomes.RAST.CDS.1709, Oleispira_sp._MAG_01__testmultiplegenomes.RAST.CDS.2502, Oleispira_sp._MAG_01__testmultiplegenomes.RAST.CDS.3344, Oleispira_sp._MAG_01__testmultiplegenomes.RAST.CDS.970, Oleispira_sp._MAG_01__testmultiplegenomes.RAST.CDS.2587, Oleispira_sp._MAG_01__testmultiplegenomes.RAST.CDS.23, Oleispira_sp._MAG_01__testmultiplegenomes.RAST.CDS.799, Oleispira_sp._MAG_01__testmultiplegenomes.RAST.CDS.1341, Oleispira_sp._MAG_01__testmultiplegenomes.RAST.CDS.2560, Oleispira_sp._MAG_01__testmultiplegenomes.RAST.CDS.2593, Oleispira_sp._MAG_01__testmultiplegenomes.RAST.CDS.11, Oleispira_sp._MAG_01__testmultiplegenomes.RAST.CDS.56, Oleispira_sp._MAG_01__testmultiplegenomes.RAST.CDS.12, Oleispira_sp._MAG_01__testmultiplegenomes.RAST.CDS.1556, Oleispira_sp._MAG_01__testmultiplegenomes.RAST.CDS.2973, Oleispira_sp._MAG_01__testmultiplegenomes.RAST.CDS.493, Oleispira_sp._MAG_01__testmultiplegenomes.RAST.CDS.291, Oleispira_sp._MAG_01__testmultiplegenomes.RAST.CDS.290, Oleispira_sp._MAG_01__testmultiplegenomes.RAST.CDS.2127, Oleispira_sp._MAG_01__testmultiplegenomes.RAST.CDS.289, Oleispira_sp._MAG_01__testmultiplegenomes.RAST.CDS.2847, Oleispira_sp._MAG_01__testmultiplegenomes.RAST.CDS.152, Oleispira_sp._MAG_01__testmultiplegenomes.RAST.CDS.2122, Oleispira_sp._MAG_01__testmultiplegenomes.RAST.CDS.355, Oleispira_sp._MAG_01__testmultiplegenomes.RAST.CDS.3380, Oleispira_sp._MAG_01__testmultiplegenomes.RAST.CDS.1533, Oleispira_sp._MAG_01__testmultiplegenomes.RAST.CDS.1041, Oleispira_sp._MAG_01__testmultiplegenomes.RAST.CDS.2865, Oleispira_sp._MAG_01__testmultiplegenomes.RAST.CDS.2864